V_cholerae_N16961 (behzadk/ParaGEM): Transport, Inner Membrane (part 2 of 2)
Organism: an organism or community that the file does not name
168 reactions and 102 genes.
The model file names no subsystems; reactions are grouped by the subsystem or pathway that their identifiers have in BiGG, VMH, KEGG or MetaCyc, so a group may be only a fragment of its pathway.

reaction | equation | compartment | EC | gene rule | PMID
PA140abcpp: Phosphatidate transport via ABC system (n-C14:0, periplasm) | ATP [cytosol] + H2O [cytosol] + 1,2-ditetradecanoyl-sn-glycerol 3-phosphate [cytosol] => ADP [cytosol] + H+ [cytosol] + Phosphate [cytosol] + 1,2-ditetradecanoyl-sn-glycerol 3-phosphate [periplasm] | several | - | AAF94603_1 or AAF95026_1 | -
PA141abcpp: Phosphatidate transport via ABC system (n-C14:1, periplasm) | ATP [cytosol] + H2O [cytosol] + 1,2-ditetradec-7-enoyl-sn-glycerol 3-phosphate [cytosol] => ADP [cytosol] + H+ [cytosol] + Phosphate [cytosol] + 1,2-ditetradec-7-enoyl-sn-glycerol 3-phosphate [periplasm] | several | - | AAF94603_1 or AAF95026_1 | -
PA160abcpp: Phosphatidate transport via ABC system (n-C16:0, periplasm) | ATP [cytosol] + H2O [cytosol] + 1,2-dihexadecanoyl-sn-glycerol 3-phosphate [cytosol] => ADP [cytosol] + H+ [cytosol] + Phosphate [cytosol] + 1,2-dihexadecanoyl-sn-glycerol 3-phosphate [periplasm] | several | - | AAF94603_1 or AAF95026_1 | -
PA161abcpp: Phosphatidate transport via ABC system (n-C16:1, periplasm) | ATP [cytosol] + H2O [cytosol] + 1,2-dihexadec-9-enoyl-sn-glycerol 3-phosphate [cytosol] => ADP [cytosol] + H+ [cytosol] + Phosphate [cytosol] + 1,2-dihexadec-9-enoyl-sn-glycerol 3-phosphate [periplasm] | several | - | AAF94603_1 or AAF95026_1 | -
PA180abcpp: Phosphatidate transport via ABC system (n-C18:0, periplasm) | ATP [cytosol] + H2O [cytosol] + 1,2-dioctadecanoyl-sn-glycerol 3-phosphate [cytosol] => ADP [cytosol] + H+ [cytosol] + Phosphate [cytosol] + 1,2-dioctadecanoyl-sn-glycerol 3-phosphate [periplasm] | several | - | AAF94603_1 or AAF95026_1 | -
PA181abcpp: Phosphatidate transport via ABC system (n-C18:1, periplasm) | ATP [cytosol] + H2O [cytosol] + 1,2-dioctadec-11-enoyl-sn-glycerol 3-phosphate [cytosol] => ADP [cytosol] + H+ [cytosol] + Phosphate [cytosol] + 1,2-dioctadec-11-enoyl-sn-glycerol 3-phosphate [periplasm] | several | - | AAF94603_1 or AAF95026_1 | -
PACt3: Phenylacetic acid transport via sodium symport MSF | Sodium [periplasm] + Phenylacetic acid [periplasm] <=> Sodium [cytosol] + Phenylacetic acid [cytosol] | several | - | - | -
PE120abcpp: Phosphatidylethanolamine transport via ABC system (n-C12:0, periplasm) | ATP [cytosol] + H2O [cytosol] + Phosphatidylethanolamine (didodecanoyl, n-C12:0) [cytosol] => ADP [cytosol] + H+ [cytosol] + Phosphate [cytosol] + Phosphatidylethanolamine (didodecanoyl, n-C12:0) [periplasm] | several | - | AAF94603_1 or AAF95026_1 | -
PE140abcpp: Phosphatidylethanolamine transport via ABC system (n-C14:0, periplasm) | ATP [cytosol] + H2O [cytosol] + Phosphatidylethanolamine (ditetradecanoyl, n-C14:0) [cytosol] => ADP [cytosol] + H+ [cytosol] + Phosphate [cytosol] + Phosphatidylethanolamine (ditetradecanoyl, n-C14:0) [periplasm] | several | - | AAF94603_1 or AAF95026_1 | -
PE141abcpp: Phosphatidylethanolamine transport via ABC system (n-C14:1, periplasm) | ATP [cytosol] + H2O [cytosol] + Phosphatidylethanolamine (ditetradec-7-enoyl, n-C14:1) [cytosol] => ADP [cytosol] + H+ [cytosol] + Phosphate [cytosol] + Phosphatidylethanolamine (ditetradec-7-enoyl, n-C14:1) [periplasm] | several | - | AAF94603_1 or AAF95026_1 | -
PE160abcpp: Phosphatidylethanolamine transport via ABC system (n-C16:0, periplasm) | ATP [cytosol] + H2O [cytosol] + Phosphatidylethanolamine (dihexadecanoyl, n-C16:0) [cytosol] => ADP [cytosol] + H+ [cytosol] + Phosphate [cytosol] + Phosphatidylethanolamine (dihexadecanoyl, n-C16:0) [periplasm] | several | - | AAF94603_1 or AAF95026_1 | -
PE161abcpp: Phosphatidylethanolamine transport via ABC system (n-C16:1, periplasm) | ATP [cytosol] + H2O [cytosol] + Phosphatidylethanolamine (dihexadec-9enoyl, n-C16:1) [cytosol] => ADP [cytosol] + H+ [cytosol] + Phosphate [cytosol] + Phosphatidylethanolamine (dihexadec-9enoyl, n-C16:1) [periplasm] | several | - | AAF94603_1 or AAF95026_1 | -
PE180abcpp: Phosphatidylethanolamine transport via ABC system (n-C18:0, periplasm) | ATP [cytosol] + H2O [cytosol] + Phosphatidylethanolamine (dioctadecanoyl, n-C18:0) [cytosol] => ADP [cytosol] + H+ [cytosol] + Phosphate [cytosol] + Phosphatidylethanolamine (dioctadecanoyl, n-C18:0) [periplasm] | several | - | AAF94603_1 or AAF95026_1 | -
PE181abcpp: Phosphatidylethanolamine transport via ABC system (n-C18:1, periplasm) | ATP [cytosol] + H2O [cytosol] + Phosphatidylethanolamine (dioctadec-11-enoyl, n-C18:1) [cytosol] => ADP [cytosol] + H+ [cytosol] + Phosphate [cytosol] + Phosphatidylethanolamine (dioctadec-11-enoyl, n-C18:1) [periplasm] | several | - | AAF94603_1 or AAF95026_1 | -
PG120abcpp: Phosphatidylglycerol transport via ABC system (n-C12:0, periplasm) | ATP [cytosol] + H2O [cytosol] + Phosphatidylglycerol (didodecanoyl, n-C12:0) [cytosol] => ADP [cytosol] + H+ [cytosol] + Phosphate [cytosol] + Phosphatidylglycerol (didodecanoyl, n-C12:0) [periplasm] | several | - | AAF94603_1 or AAF95026_1 | -
PG140abcpp: Phosphatidylglycerol transport via ABC system (n-C14:0, periplasm) | ATP [cytosol] + H2O [cytosol] + Phosphatidylglycerol (ditetradecanoyl, n-C14:0) [cytosol] => ADP [cytosol] + H+ [cytosol] + Phosphate [cytosol] + Phosphatidylglycerol (ditetradecanoyl, n-C14:0) [periplasm] | several | - | AAF94603_1 or AAF95026_1 | -
PG141abcpp: Phosphatidylglycerol transport via ABC system (n-C14:1, periplasm) | ATP [cytosol] + H2O [cytosol] + Phosphatidylglycerol (ditetradec-7-enoyl, n-C14:1) [cytosol] => ADP [cytosol] + H+ [cytosol] + Phosphate [cytosol] + Phosphatidylglycerol (ditetradec-7-enoyl, n-C14:1) [periplasm] | several | - | AAF94603_1 or AAF95026_1 | -
PG160abcpp: Phosphatidylglycerol transport via ABC system (n-C16:0, periplasm) | ATP [cytosol] + H2O [cytosol] + Phosphatidylglycerol (dihexadecanoyl, n-C16:0) [cytosol] => ADP [cytosol] + H+ [cytosol] + Phosphate [cytosol] + Phosphatidylglycerol (dihexadecanoyl, n-C16:0) [periplasm] | several | - | AAF94603_1 or AAF95026_1 | -
PG161abcpp: Phosphatidylglycerol transport via ABC system (n-C16:1, periplasm) | ATP [cytosol] + H2O [cytosol] + Phosphatidylglycerol (dihexadec-9-enoyl, n-C16:1) [cytosol] => ADP [cytosol] + H+ [cytosol] + Phosphate [cytosol] + Phosphatidylglycerol (dihexadec-9-enoyl, n-C16:1) [periplasm] | several | - | AAF94603_1 or AAF95026_1 | -
PG180abcpp: Phosphatidylglycerol transport via ABC system (n-C18:0, periplasm) | ATP [cytosol] + H2O [cytosol] + Phosphatidylglycerol (dioctadecanoyl, n-C18:0) [cytosol] => ADP [cytosol] + H+ [cytosol] + Phosphate [cytosol] + Phosphatidylglycerol (dioctadecanoyl, n-C18:0) [periplasm] | several | - | AAF94603_1 or AAF95026_1 | -
PG181abcpp: Phosphatidylglycerol transport via ABC system (n-C18:1, periplasm) | ATP [cytosol] + H2O [cytosol] + Phosphatidylglycerol (dioctadec-11-enoyl, n-C18:1) [cytosol] => ADP [cytosol] + H+ [cytosol] + Phosphate [cytosol] + Phosphatidylglycerol (dioctadec-11-enoyl, n-C18:1) [periplasm] | several | - | AAF94603_1 or AAF95026_1 | -
PGP120abcpp: Phosphatidylglycerophosphate transport via ABC system (n-C12:0, periplasm) | ATP [cytosol] + H2O [cytosol] + Phosphatidylglycerophosphate (didodecanoyl, n-C12:0) [cytosol] => ADP [cytosol] + H+ [cytosol] + Phosphate [cytosol] + Phosphatidylglycerophosphate (didodecanoyl, n-C12:0) [periplasm] | several | - | AAF94603_1 or AAF95026_1 | -
PGP140abcpp: Phosphatidylglycerophosphate transport via ABC system (n-C14:0, periplasm) | ATP [cytosol] + H2O [cytosol] + Phosphatidylglycerophosphate (ditetradecanoyl, n-C14:0) [cytosol] => ADP [cytosol] + H+ [cytosol] + Phosphate [cytosol] + Phosphatidylglycerophosphate (ditetradecanoyl, n-C14:0) [periplasm] | several | - | AAF94603_1 or AAF95026_1 | -
PGP141abcpp: Phosphatidylglycerophosphate transport via ABC system (n-C14:1, periplasm) | ATP [cytosol] + H2O [cytosol] + Phosphatidylglycerophosphate (ditetradec-7-enoyl, n-C14:1) [cytosol] => ADP [cytosol] + H+ [cytosol] + Phosphate [cytosol] + Phosphatidylglycerophosphate (ditetradec-7-enoyl, n-C14:1) [periplasm] | several | - | AAF94603_1 or AAF95026_1 | -
PGP160abcpp: Phosphatidylglycerophosphate transport via ABC system (n-C16:0, periplasm) | ATP [cytosol] + H2O [cytosol] + Phosphatidylglycerophosphate (dihexadecanoyl, n-C16:0) [cytosol] => ADP [cytosol] + H+ [cytosol] + Phosphate [cytosol] + Phosphatidylglycerophosphate (dihexadecanoyl, n-C16:0) [periplasm] | several | - | AAF94603_1 or AAF95026_1 | -
PGP161abcpp: Phosphatidylglycerophosphate transport via ABC system (n-C16:1, periplasm) | ATP [cytosol] + H2O [cytosol] + Phosphatidylglycerophosphate (dihexadec-9-enoyl, n-C16:1) [cytosol] => ADP [cytosol] + H+ [cytosol] + Phosphate [cytosol] + Phosphatidylglycerophosphate (dihexadec-9-enoyl, n-C16:1) [periplasm] | several | - | AAF94603_1 or AAF95026_1 | -
PGP180abcpp: Phosphatidylglycerophosphate transport via ABC system (n-C18:0, periplasm) | ATP [cytosol] + H2O [cytosol] + Phosphatidylglycerophosphate (dioctadecanoyl, n-C18:0) [cytosol] => ADP [cytosol] + H+ [cytosol] + Phosphate [cytosol] + Phosphatidylglycerophosphate (dioctadecanoyl, n-C18:0) [periplasm] | several | - | AAF94603_1 or AAF95026_1 | -
PGP181abcpp: Phosphatidylglycerophosphate transport via ABC system (n-C18:1, periplasm) | ATP [cytosol] + H2O [cytosol] + Phosphatidylglycerophosphate (dioctadec-11-enoyl, n-C18:1) [cytosol] => ADP [cytosol] + H+ [cytosol] + Phosphate [cytosol] + Phosphatidylglycerophosphate (dioctadec-11-enoyl, n-C18:1) [periplasm] | several | - | AAF94603_1 or AAF95026_1 | -
PHEt2rpp: L-phenylalanine reversible transport via proton symport (periplasm) | H+ [periplasm] + L-Phenylalanine [periplasm] <=> H+ [cytosol] + L-Phenylalanine [cytosol] | several | - | AAF96733_1 | -
PPALtpp: Propanal transport via channel (periplasm) | Propanal [cytosol] <=> Propanal [periplasm] | several | - | - | -
PPAt2pp: H+/Propionate symporter (periplasm) | H+ [periplasm] + Propionate (n-C3:0) [periplasm] => H+ [cytosol] + Propionate (n-C3:0) [cytosol] | several | - | AAF95845_1 | -
PPAt4pp: Na+/Propionate symporter (periplasm) | Sodium [periplasm] + Propionate (n-C3:0) [periplasm] => Sodium [cytosol] + Propionate (n-C3:0) [cytosol] | several | - | AAF95845_1 or AAF96965_1 | -
PPPNt2rpp: 3-phenylpropionate transport via proton symport, reversible (periplasm) | H+ [periplasm] + Phenylpropanoate [periplasm] <=> H+ [cytosol] + Phenylpropanoate [cytosol] | several | - | AAF93476_1 | -
PROabcpp: L-proline transport via ABC system (periplasm) | ATP [cytosol] + H2O [cytosol] + L-Proline [periplasm] => ADP [cytosol] + H+ [cytosol] + Phosphate [cytosol] + L-Proline [cytosol] | several | - | AAF94517_1 and AAF94518_1 and AAF94519_1 and AAF94520_1 | -
PROGLYabcpp: L-Prolinylglycine (Pro-Gly) transport via ABC system (periplasm) | ATP [cytosol] + H2O [cytosol] + L-Prolinylglycine [periplasm] => ADP [cytosol] + H+ [cytosol] + Phosphate [cytosol] + L-Prolinylglycine [cytosol] | several | - | - | -
PROt4pp: Na+/Proline-L symporter (periplasm) | Sodium [periplasm] + L-Proline [periplasm] => Sodium [cytosol] + L-Proline [cytosol] | several | - | AAF96965_1 | -
PTRCabcpp: Putrescine transport via ABC system (periplasm) | ATP [cytosol] + H2O [cytosol] + Putrescine [periplasm] => ADP [cytosol] + H+ [cytosol] + Phosphate [cytosol] + Putrescine [cytosol] | several | 3.6.3.31 | AAF96503_1 or (AAF94581_1 and AAF94583_1 and AAF94584_1 and AAF94585_1) | -
PTRCORNt7pp: Putrescine/ornithine antiporter (periplasm) | Ornithine [cytosol] + Putrescine [periplasm] <=> Putrescine [cytosol] + Ornithine [periplasm] | several | - | AAF96956_1 | -
ARGORNt7pp: Arginine/ornithine antiporter (periplasm) | Ornithine [cytosol] + L-Arginine [periplasm] <=> L-Arginine [cytosol] + Ornithine [periplasm] | several | - | AAF93606_1 | -
ARGt3pp: L-arginine transport out via proton antiport (cytoplasm to periplasm) | L-Arginine [cytosol] + H+ [periplasm] => H+ [cytosol] + L-Arginine [periplasm] | several | - | AAF93654_1 | -
ARGabcpp: L-arginine transport via ABC system (periplasm) | ATP [cytosol] + H2O [cytosol] + L-Arginine [periplasm] => ADP [cytosol] + L-Arginine [cytosol] + H+ [cytosol] + Phosphate [cytosol] | several | 3.6.3.21 | (AAF94517_1 and AAF94518_1 and AAF94519_1 and AAF94520_1) or (AAF95009_1 and AAF95010_1 and AAF95011_1 and AAF95012_1) or (AAF96655_1 and AAF96656_1 and AAF96657_1 and AAF96658_1) | -
ORNabcpp: Ornithine transport via ABC system (periplasm) | ATP [cytosol] + H2O [cytosol] + Ornithine [periplasm] => ADP [cytosol] + H+ [cytosol] + Ornithine [cytosol] + Phosphate [cytosol] | several | 3.6.3.21 | AAF95009_1 and AAF95010_1 and AAF95011_1 and AAF95012_1 | -
PTRCt2pp: Putrescine transport in via proton symport | H+ [periplasm] + Putrescine [periplasm] => H+ [cytosol] + Putrescine [cytosol] | several | - | AAF96956_1 | -
PYRt4pp: Pyruvate transport via sodium symport | Sodium [periplasm] + Pyruvate [periplasm] => Sodium [cytosol] + Pyruvate [cytosol] | several | - | AAF95845_1 | -
RIBabcpp: D-ribose transport via ABC system (periplasm) | ATP [cytosol] + H2O [cytosol] + D-Ribose [periplasm] => ADP [cytosol] + H+ [cytosol] + Phosphate [cytosol] + D-Ribose [cytosol] | several | 3.6.3.17 | AAF96041_1 and AAF96042_1 and AAF96043_1 and AAF96044_1 | -
SALCHS4abcpp: Salmochelin S4 transport via ABC system periplasm | ATP [cytosol] + H2O [cytosol] + Salmochelin-S4 [cytosol] => ADP [cytosol] + H+ [cytosol] + Phosphate [cytosol] + Salmochelin-S4 [periplasm] | several | - | AAF96977_1 | -
SALCptspp: Salicin transport via PEPPyr  periplasm | Phosphoenolpyruvate [cytosol] + Salicin [periplasm] => Pyruvate [cytosol] + Salicin 6-phosphate [cytosol] | several | - | - | -
SERt2rpp: L-serine reversible transport via proton symport (periplasm) | H+ [periplasm] + L-Serine [periplasm] <=> H+ [cytosol] + L-Serine [cytosol] | several | - | AAF94809_1 | -
SERt4pp: L-serine via sodium symport (periplasm) | Sodium [periplasm] + L-Serine [periplasm] => Sodium [cytosol] + L-Serine [cytosol] | several | - | AAF95950_1 | -
TARTt2_3pp: D-tartrate transport via proton symport (3 H) (periplasm) | 3 H+ [periplasm] + D-tartrate [periplasm] => 3 H+ [cytosol] + D-tartrate [cytosol] | several | - | AAF96117_1 | -
TAURabcpp: Taurine transport via ABC system (periplasm) | ATP [cytosol] + H2O [cytosol] + Taurine [periplasm] => ADP [cytosol] + H+ [cytosol] + Phosphate [cytosol] + Taurine [cytosol] | several | 3.6.3.36 | - | -
THMabcpp: Thiamine transport via ABC system (periplasm) | ATP [cytosol] + H2O [cytosol] + Thiamin [periplasm] => ADP [cytosol] + H+ [cytosol] + Phosphate [cytosol] + Thiamin [cytosol] | several | - | AAF95678_1 and AAF95679_1 and AAF95680_1 | -
TREptspp: Trehalose transport via PEP:Pyr PTS (periplasm) | Phosphoenolpyruvate [cytosol] + Trehalose [periplasm] => Pyruvate [cytosol] + Alpha,alpha'-Trehalose 6-phosphate [cytosol] | several | 2.7.1.69 | (AAF94072_1 and AAF94126_1 and AAF94128_1) or (AAF94072_1 and AAF94126_1 and AAF94127_1 and AAF94128_1) | -
TRPt2rpp: L-tryptophan reversible transport via proton symport (periplasm) | H+ [periplasm] + L-Tryptophan [periplasm] <=> H+ [cytosol] + L-Tryptophan [cytosol] | several | - | AAF96073_1 or AAF96733_1 | -
TYRt2rpp: L-tyrosine reversible transport via proton symport (periplasm) | H+ [periplasm] + L-Tyrosine [periplasm] <=> H+ [cytosol] + L-Tyrosine [cytosol] | several | - | AAF96670_1 or AAF96733_1 | -
VALabcpp: L-valine transport via ABC system (periplasm) | ATP [cytosol] + H2O [cytosol] + L-Valine [periplasm] => ADP [cytosol] + H+ [cytosol] + Phosphate [cytosol] + L-Valine [cytosol] | several | - | AAF94517_1 and AAF94518_1 and AAF94519_1 and AAF94520_1 | -
VALt2rpp: L-valine reversible transport via proton symport (periplasm) | H+ [periplasm] + L-Valine [periplasm] <=> H+ [cytosol] + L-Valine [cytosol] | several | - | AAF93828_1 | -
XANt2pp: Xanthine transport in via proton symport (periplasm) | H+ [periplasm] + Xanthine [periplasm] => H+ [cytosol] + Xanthine [cytosol] | several | - | AAF95852_1 | -
CADVtpp: Lysine/Cadaverine antiporter (periplasm) | 1,5-Diaminopentane [cytosol] + H+ [periplasm] + L-Lysine [periplasm] => H+ [cytosol] + L-Lysine [cytosol] + 1,5-Diaminopentane [periplasm] | several | - | AAF93455_1 or AAF96745_1 | -
LYSt3pp: L-lysine transport out via proton antiport (cytoplasm to periplasm) | L-Lysine [cytosol] + H+ [periplasm] => H+ [cytosol] + L-Lysine [periplasm] | several | - | AAF93654_1 or AAF96263_1 | -
LYSabcpp: L-lysine transport via ABC system (periplasm) | ATP [cytosol] + H2O [cytosol] + L-Lysine [periplasm] => ADP [cytosol] + H+ [cytosol] + L-Lysine [cytosol] + Phosphate [cytosol] | several | 3.6.3.21 | AAF95009_1 and AAF95010_1 and AAF95011_1 and AAF95012_1 | -
CYSabc2pp: L-cysteine export via ABC system (cytoplasm to periplasm) | ATP [cytosol] + L-Cysteine [cytosol] + H2O [cytosol] => ADP [cytosol] + H+ [cytosol] + Phosphate [cytosol] + L-Cysteine [periplasm] | several | 3.6.3.21 | AAF94339_1 and AAF94340_1 | -
CYSabcpp: L-cysteine uptake via ABC system (periplasm) | ATP [cytosol] + H2O [cytosol] + L-Cysteine [periplasm] => ADP [cytosol] + L-Cysteine [cytosol] + H+ [cytosol] + Phosphate [cytosol] | several | 3.6.3.21 | AAF93186_1 and AAF93187_1 and AAF93188_1 | -
CYStpp: L-cysteine export via facilitated transport | L-Cysteine [cytosol] => L-Cysteine [periplasm] | several | - | AAF94862_1 | -
DARBt2rpp: D-arabinose transport via proton symport (periplasm) | H+ [periplasm] + D Arabinose [periplasm] => H+ [cytosol] + D Arabinose [cytosol] | several | - | AAF95644_1 | -
DARBt3ipp: D-arabinose transport via proton antiport (periplasm) | H+ [periplasm] + D Arabinose [cytosol] => H+ [cytosol] + D Arabinose [periplasm] | several | - | AAF96422_1 | -
FORt2pp: Formate transport via proton symport (uptake only, periplasm) | Formate [periplasm] + H+ [periplasm] => Formate [cytosol] + H+ [cytosol] | several | - | AAF94845_1 | -
FORtppi: Formate transport via diffusion (cytoplasm to periplasm) | Formate [cytosol] => Formate [periplasm] | several | - | AAF94845_1 | -
OXFOt4pp: Oxalate:Formate antiporter (periplasm) | Formate [cytosol] + Oxalate [periplasm] <=> Oxalate [cytosol] + Formate [periplasm] | several | - | AAF96456_1 | -
INDOLEt2pp: Indole transport via proton symport, irreversible (periplasm) | H+ [cytosol] + Indole [cytosol] => H+ [periplasm] + Indole [periplasm] | several | - | AAF94824_1 or AAF94825_1 or (AAF93340_1 and AAF93341_1) or (AAF93340_1 and AAF96540_1) or (AAF93340_1 and AAF95579_1 and AAF96540_1) | -
INDOLEt2rpp: Indole transport via proton symport, reversible (periplasm) | H+ [periplasm] + Indole [periplasm] <=> H+ [cytosol] + Indole [cytosol] | several | - | AAF96073_1 | -
LCTSt3ipp: Lactose transport via proton aniport (periplasm) | Lactose [cytosol] + H+ [periplasm] => H+ [cytosol] + Lactose [periplasm] | several | - | AAF94420_1 | -
LCTStpp: Lactose transport via proton symport (periplasm) | H+ [periplasm] + Lactose [periplasm] <=> H+ [cytosol] + Lactose [cytosol] | several | - | - | -
SPMDabcpp: Spermidine transport via ABC system (periplasm) | ATP [cytosol] + H2O [cytosol] + Spermidine [periplasm] => ADP [cytosol] + H+ [cytosol] + Phosphate [cytosol] + Spermidine [cytosol] | several | 3.6.3.31 | AAF94581_1 and AAF94583_1 and AAF94584_1 and AAF94585_1 | -
SPMDt3pp: Spermidine transport out via proton antiport (periplasm) | Spermidine [cytosol] + H+ [periplasm] => H+ [cytosol] + Spermidine [periplasm] | several | - | AAF94551_1 | -
THRt2pp: L-threonine efflux transport via proton antiport (periplasm) | L-Threonine [cytosol] + H+ [periplasm] => H+ [cytosol] + L-Threonine [periplasm] | several | - | AAF93367_1 or AAF94469_1 | -
THRt4pp: L-threonine  via sodium symport (periplasm) | Sodium [periplasm] + L-Threonine [periplasm] => Sodium [cytosol] + L-Threonine [cytosol] | several | - | AAF95950_1 | -